lane122s000606_bin.2.s (franciscozorrilla/soil_auxo): Nitrogen metabolism
Organism: an organism or community that the file does not name
6 reactions and 4 genes.
The model file names no subsystems; reactions are grouped by the subsystem or pathway that their identifiers have in BiGG, VMH, KEGG or MetaCyc, so a group may be only a fragment of its pathway.

1. Allantoinase (ALLTN), EC 3.5.2.5
   Allantoin + H2O → Allantoate + H+  (cytosol)
   Genes: NODE_12_length_13058_cov_0_961944_11 or NODE_343_length_3663_cov_1_307306_1 or NODE_48_length_8942_cov_1_628088_6
   Rhea 30819, 30820; MetaNetX MNXR95769

2. ANDO2
   Anthranilate + NADPH + O2 + 2 H+ → Catechol + CO2 + NADP+ + Ammonia  (cytosol)

3. Nitrate reductase (Ubiquinol-8) (NO3R1bpp)
   Nitrate [periplasm] + Ubiquinol-8 [cytosol] → H2O [periplasm] + Nitrite [periplasm] + Ubiquinone-8 [cytosol]
   Rhea 29123, 29124; MetaNetX MNXR101987

4. Ureidoglycolate hydrolase (UGLYCH), EC 3.5.1.116, 3.5.3.19
   H2O + 2 H+ + (-)-Ureidoglycolate → CO2 + Glyoxylate + 2 Ammonium  (cytosol)
   Rhea 19809, 19810; KEGG R00469; MetaNetX MNXR105091

5. Urea carboxylase (UREASE), EC 6.3.4.6
   ATP + Bicarbonate + Urea ⇌ ADP + Allophanate + H+ + Phosphate  (cytosol)
   Genes: NODE_86_length_7327_cov_1_209379_2
   Rhea 20896, 20897; KEGG R00774; MetaNetX MNXR105149

6. Allophanate hydrolase (ALPHNH), EC 3.5.1.54
   Allophanate + H2O + 3 H+ → 2 CO2 + 2 Ammonium  (cytosol)
   Genes: NODE_86_length_7327_cov_1_209379_2
   Rhea 19029, 19030; KEGG R00005; MetaNetX MNXR95786